. (ModelSEED/MicrobiomeNotebooks): Butanoate metabolism
Organism: Blautia obeum ATCC 29174
3 reactions and 4 genes.
The model file names no subsystems; reactions are grouped by the subsystem or pathway that their identifiers have in BiGG, VMH, KEGG or MetaCyc, so a group may be only a fragment of its pathway.

- Acetate + Butyryl-CoA -> Acetyl-CoA + Butyrate in the cytosol. Butanoyl-CoA:acetate CoA-transferase (EC 2.8.3.8), encoded by ADFNDI_12140.
- NADH + H+ + Butanal -> NAD + n-Butanol in the cytosol. rxn02527 (EC 1.1.1.-), encoded by ADFNDI_05135 or ADFNDI_11650.
- ATP + CoA + Acetoacetate -> PPi + AMP + H+ + Acetoacetyl-CoA in the cytosol. Acetoacetate:CoA ligase (AMP-forming) (EC 6.2.1.16), encoded by ADFNDI_14655.

Genes: ADFNDI_12140, ADFNDI_05135, ADFNDI_11650, ADFNDI_14655